One subsystem of BiGGr 562_45680, a genome-scale metabolic model of Escherichia coli (genome 562.45680): 7 reactions and 10 genes.
The model file names no subsystems; reactions are grouped by the subsystem or pathway that their identifiers have in BiGG, VMH, KEGG or MetaCyc, so a group may be only a fragment of its pathway.

- isocitrate(3-) => glyoxylate + succinate(2-) in the cytosol. Isocitrate lyase (EC 4.1.3.1), encoded by GJBCPOIP_01107.
- acetyl-CoA(4-) + glyoxylate + water => coenzyme A(4-) + hydron + (S)-malate(2-) in the cytosol. malate synthase (EC 2.3.3.9), encoded by GJBCPOIP_01108 or GJBCPOIP_02146.
- (S)-malate(2-) + NAD(1-) => carbon dioxide + NADH(2-) + pyruvate in the cytosol. malic enzyme (NAD) (EC 1.1.1.38, 1.1.1.39), encoded by GJBCPOIP_03767.
- (S)-malate(2-) + NADP(3-) => carbon dioxide + NADPH(4-) + pyruvate in the cytosol. malic enzyme (NADP) (EC 1.1.1.40), encoded by GJBCPOIP_02728.
- water + triphosphate(4-) => hydron + hydrogenphosphate + diphosphate(3-) in the cytosol. inorganic triphosphatase (EC 3.6.1.25), encoded by GJBCPOIP_02681 or GJBCPOIP_02416 or GJBCPOIP_02069.
- ATP(4-) + oxaloacetate(2-) => ADP(3-) + carbon dioxide + phosphonatoenolpyruvate in the cytosol. phosphoenolpyruvate carboxykinase (EC 4.1.1.49), encoded by GJBCPOIP_01745.
- carbon dioxide + water + phosphonatoenolpyruvate => hydron + oxaloacetate(2-) + hydrogenphosphate in the cytosol. phosphoenolpyruvate carboxylase (EC 4.1.1.31), encoded by GJBCPOIP_01168.

Genes: GJBCPOIP_01745, GJBCPOIP_03767, GJBCPOIP_01107, GJBCPOIP_01168, GJBCPOIP_01108, GJBCPOIP_02146, GJBCPOIP_02728, GJBCPOIP_02681, GJBCPOIP_02416, GJBCPOIP_02069

Subsystem: Anaplerotic Reactions